Tryptophan metabolism in an organism or community that the file does not name
Subsystem of model_aferrooxidans_v4_clone (jcapels/boimmg), a genome-scale metabolic model of an organism or community that the file does not name. It holds 6 reactions and 11 genes.

1. Indole-3-acetaldehyde + NAD+ + H2O <=> Indole-3-acetate + NADH + H+ (R02678__cytop), EC 1.2.1.3
   H2O + Indole-3-acetaldehyde + NAD+ <=> H+ + NADH + Indole-3-acetate  (inside)
   Genes: AFER_RS01370

2. 5-Hydroxyindoleacetaldehyde + NAD+ + H2O <=> 5-Hydroxyindoleacetate + H+ + NADH (R04903__cytop), EC 1.2.1.3
   H2O + NAD+ + 5-Hydroxyindoleacetaldehyde <=> 5-Hydroxyindoleacetate + H+ + NADH  (inside)
   Genes: AFER_RS01370

3. 2-Oxoadipate + CoA + NAD+ <=> Glutaryl-CoA + CO2 + NADH + H+ (R01933__cytop), EC 2.3.1.61, 1.2.4.2, 1.8.1.4
   NAD+ + 2-Oxoadipate + CoA <=> H+ + NADH + Glutaryl-CoA + CO2  (inside)
   Genes: AFER_RS04265 or AFER_RS03690 or AFER_RS01520

4. (S)-3-Hydroxybutanoyl-CoA => Crotonoyl-CoA + H2O (R03026__cytop), EC 4.2.1.17
   (S)-3-Hydroxybutanoyl-CoA => H2O + Crotonoyl-CoA  (inside)
   Genes: AFER_RS04330 or AFER_RS02855 or AFER_RS07075

5. 2 Acetyl-CoA => CoA + Acetoacetyl-CoA (R00238__cytop), EC 2.3.1.16, 2.3.1.9
   2 Acetyl-CoA => Acetoacetyl-CoA + CoA  (inside)
   Genes: AFER_RS01350 or AFER_RS00420 or AFER_RS00545

6. (S)-3-Hydroxybutanoyl-CoA + NAD+ <=> Acetoacetyl-CoA + NADH + H+ (R01975__cytop), EC 1.1.1.35
   NAD+ + (S)-3-Hydroxybutanoyl-CoA <=> H+ + Acetoacetyl-CoA + NADH  (inside)
   Genes: AFER_RS03680

Genes: AFER_RS01370, AFER_RS04265, AFER_RS03690, AFER_RS01520, AFER_RS04330, AFER_RS02855, AFER_RS07075, AFER_RS01350, AFER_RS00420, AFER_RS00545, AFER_RS03680